Organism: Campylobacter jejuni subsp. jejuni M1
Category: Metabolite Pathway / Metabolic
Propagated by homology from SMP0001901

Summary
Pseudouridine is phosphorylated by interacting with atp and a psuK resulting in the release of an ADP, a hydrogen ion and a pseudouridine 5'-phosphate. The latter compound then reacts with water through a pseudouridine 5'-phosphate glycosidase resulting in the release of a uracil and D-ribofuranose 5-phosphate

Pathway: Purine Degradation (SMP0454066)